One subsystem of BA (cumbof/muODE), a genome-scale metabolic model of an organism or community that the file does not name: 4 reactions and 2 genes.

1. L-Leucine:2-oxoglutarate aminotransferase, EC 2.6.1.42
   2-Oxoglutarate + L-Leucine ⇌ L-Glutamate + 4MOP  (cytosol)
   Genes: AP009256_1_769

2. L-Valine:2-oxoglutarate aminotransferase, EC 2.6.1.42
   2-Oxoglutarate + L-Valine ⇌ L-Glutamate + 3-Methyl-2-oxobutanoate  (cytosol)
   Genes: AP009256_1_769

3. L-Isoleucine:2-oxoglutarate aminotransferase, EC 2.6.1.42
   2-Oxoglutarate + L-Isoleucine ⇌ L-Glutamate + 3MOP  (cytosol)
   Genes: AP009256_1_769

4. L-Valine:pyruvate aminotransferase, EC 2.6.1.66
   Pyruvate + L-Valine ⇌ L-Alanine + 3-Methyl-2-oxobutanoate  (cytosol)
   Genes: AP009256_1_1272

Subsystem: L-alanine biosynthesis I